1118062.3 (emmamglass/ProbioticsAndWomensHealth): Histidine metabolism
Organism: Peptoniphilus obesi ph1
7 reactions and 10 genes.
The model file names no subsystems; reactions are grouped by the subsystem or pathway that their identifiers have in BiGG, VMH, KEGG or MetaCyc, so a group may be only a fragment of its pathway.
The model names genes by KEGG entries, such as ped:ING2D1G_0162. These are probably homologs, not this organism's own genes.

1. 5-Formiminotetrahydrofolate:L-glutamate N-formiminotransferase, EC 2.1.2.5
   5-Formiminotetrahydrofolate + L-Glutamate <=> N-Formimino-L-glutamate + Tetrahydrofolate  (cytosol)
   Genes: ped:ING2D1G_0162 or psyt:DSAG12_00815 or ped:ING2D1G_0116

2. L-Histidine Ammonia-Lyase (Urocanate-Forming), EC 4.3.1.3
   L-Histidine => Urocanate + NH3  (cytosol)
   Genes: ped:ING2D1G_1161

3. 4,5-Dihydro-4-oxo-5-imidazolepropanoate hydro-lyase, EC 4.2.1.49
   4-Imidazolone-5-propanoate <=> H2O + Urocanate  (cytosol)
   Genes: ped:ING2D1G_0106

4. 4-imidazolone-5-propanoate amidohydrolase, EC 3.5.2.7
   H2O + 4-Imidazolone-5-propanoate => N-Formimino-L-glutamate  (cytosol)
   Genes: ped:ING2D1G_0117 or phar:NCTC13077_00288

5. HISTIDPHOS-RXN, EC 3.1.3.15
   L-histidinol-phosphate + H2O => L-Histidinol + Phosphate  (cytosol)
   Genes: sulg:FJR48_10325

6. Imidazole acetaldehyde:NAD+ oxidoreductase, EC 1.2.1.3
   Imidazole acetaldehyde + H2O + NAD <=> 4-Imidazoleacetate + NADH + 2 H+  (cytosol)
   Genes: ctc:CTC_02523

7. N-Formimino-L-glutamate formiminohydrolase, EC 3.5.3.8
   Formamide + L-Glutamate => N-Formimino-L-glutamate + H2O  (cytosol)
   Genes: ped:ING2D1G_0052